AGORA2 Staphylococcus aureus M0144: genome-scale metabolic model of Staphylococcus aureus M0144 (version 2.01)
AGORA2 reconstructs the metabolism of human-associated microbes: drafts from KBase/ModelSEED refined with the DEMETER pipeline (Heinken et al. 2023, PMID 36658342).

The model has 1409 reactions, 1171 metabolites and 824 genes. Metabolites by compartment: cytosol 1005, extracellular space 166.

Subsystems (reactions, genes):
- Transport, extracellular: 190, 146
- Exchange/demand reaction: 183, 111
- Glycerophospholipid metabolism: 160, 22
- Fatty acid synthesis: 124, 11
- Cell wall biosynthesis: 74, 33
- Nucleotide interconversion: 67, 30
- Valine, leucine, and isoleucine metabolism: 33, 26
- Glycolysis/gluconeogenesis: 33, 33
- Ubiquinone and other terpenoid-quinone biosynthesis: 24, 12
- Arginine and proline metabolism: 24, 25
- Folate metabolism: 24, 18
- Pyrimidine synthesis: 23, 14
- Pyruvate metabolism: 22, 26
- Glycine, serine, alanine, and threonine metabolism: 22, 23
- Citric acid cycle: 21, 21
- Pentose phosphate pathway: 20, 19
- Methionine and cysteine metabolism: 19, 20
- Peptide metabolism: 18, 3
- Histidine metabolism: 17, 16
- Reactions with no subsystem: 15, 20
- Vitamin B2 metabolism: 14, 13
- Aminosugar metabolism: 13, 16
- Thiamine metabolism: 12, 9
- Vitamin B12 metabolism: 11, 3
- CoA synthesis: 11, 10
- Purine synthesis: 11, 12
- Phenylalanine metabolism: 11, 11
- Purine catabolism: 10, 9
- Heme synthesis: 10, 10
- Pyrimidine catabolism: 10, 4
- NAD metabolism: 10, 8
- Galactose metabolism: 9, 5
- Tryptophan metabolism: 9, 14
- Fatty acid oxidation: 9, 8
- Lysine metabolism: 8, 8
- Alanine and aspartate metabolism: 8, 8
- Terpenoid backbone biosynthesis: 8, 5
- Drug metabolism: 7, 4
- Glutamate metabolism: 7, 8
- Glyoxylate and dicarboxylate metabolism: 7, 9
- Glutathione metabolism: 6, 4
- Urea cycle: 6, 7
- Cholesterol metabolism: 6, 5
- Fructose and mannose metabolism: 6, 6
- Propanoate metabolism: 5, 7
- Butanoate metabolism: 5, 5
- Squalene and cholesterol synthesis: 5, 5
- Starch and sucrose metabolism: 5, 3
- Unassigned: 5, 4
- Beta-alanine metabolism: 4, 3
- Nucleotide salvage pathway: 4, 4
- Biotin metabolism: 4, 5
- Pentose and glucuronate interconversions: 3, 3
- Tetrahydrobiopterin metabolism: 3, 2
- Naphthalene degradation: 3, 1
- Inositol phosphate metabolism: 3, 1
- Tyrosine metabolism: 3, 4
- ROS detoxification: 3, 8
- Polycyclic aromatic hydrocarbon degradation: 2, 1
- Vitamin B6 metabolism: 2, 3
- Aminobenzoate degradation: 2, 2
- Methane metabolism: 2, 2
- Oxidative phosphorylation: 2, 5
- tRNA Charging: 2, 2
- Nitrogen metabolism: 2, 1
- Sulfur metabolism: 2, 4
- Benzoate degradation: 1, 1
- Miscellaneous: 1, 0
- Selenoamino acid metabolism: 1, 1
- Biosynthesis of siderophore group nonribosomal peptides: 1, 1
- Lipoate metabolism: 1, 2
- Others: 1, 1